AGORA2 Bifidobacterium dentium JCM 1195 DSM 20436: Valine, leucine, and isoleucine metabolism
Organism: Bifidobacterium dentium JCM 1195 DSM 20436
19 reactions and 9 genes.

1. (R)-2,3-Dihydroxy-3-methylpentanoate:NADP+ oxidoreductase (23DHMPO), EC 1.1.1.86
   (R)-2,3-Dihydroxy-3-methylpentanoate + NADP+ <-> (R)-3-Hydroxy-3-methyl-2-oxopentanoate + H+ + NADPH  (cytosol)
   Genes: ilvC or ilvC

2. (S)-2-Aceto-2-hydroxybutanoate isomerase (2AHBUTI), EC 1.1.1.86, 5.4.99.3
   (S)-2-Aceto-2-hydroxybutanoate <-> (R)-3-Hydroxy-3-methyl-2-oxopentanoate  (cytosol)
   Genes: ilvC or ilvC

3. dihydroxy-acid dehydratase (2,3-dihydroxy-3-methylbutanoate) (DHAD1), EC 4.2.1.9
   (R)-2,3-Dihydroxy-3-methylbutanoate -> 3-methyl-2-oxobutanoate + H2O  (cytosol)
   Genes: ilvD

4. 3-methyl-2-oxobutanoate synthase (3MOBS), EC 2.3.3.13, 4.1.3.12
   3-Carboxy-3-hydroxy-4-methylpentanoate + CoA + H+ <-> 3-methyl-2-oxobutanoate + Acetyl-CoA + H2O  (cytosol)
   Genes: leuA

5. Valine Transaminase (VALTA), EC 2.6.1.42, 2.6.1.6
   2-Oxoglutarate + L-valine <-> 3-methyl-2-oxobutanoate + L-glutamate  (cytosol)
   Genes: BBDE_RS05205

6. Isoleucine Transaminase (ILETA), EC 2.6.1.42
   2-Oxoglutarate + L-isoleucine <-> 3-methyl-2-oxopentanoate + L-glutamate  (cytosol)
   Genes: BBDE_RS05205

7. 2-oxoisovalerate dehydrogenase (acylating; 3-methyl-2-oxopentanoate) (OIVD3), EC 1.2.1.25
   3-methyl-2-oxopentanoate + CoA + NAD+ -> 2-methylbutanoyl-CoA(4-) + CO2 + NADH  (cytosol)

8. Leucine Transaminase (LEUTA), EC 2.6.1.42, 2.6.1.6, 2.6.1.67
   2-Oxoglutarate + L-leucine <-> 4-methyl-2-oxopentanoate + L-glutamate  (cytosol)
   Genes: BBDE_RS05205

9. 2-oxoisovalerate dehydrogenase (acylating; 4-methyl-2-oxopentaoate) (OIVD1r), EC 1.2.1.25
   4-methyl-2-oxopentanoate + CoA + NAD+ <-> CO2 + Isovaleryl-CoA + NADH  (cytosol)

10. Dihydroxy-acid dehydratase (2,3-dihydroxy-3-methylpentanoate) (DHAD2), EC 4.2.1.9
   (R)-2,3-Dihydroxy-3-methylpentanoate -> 3-methyl-2-oxopentanoate + H2O  (cytosol)
   Genes: ilvD

11. 3-isopropylmalate dehydrogenase (EC 1.1.1.85) (IPMDr)
   3-Carboxy-2-hydroxy-4-methylpentanoate + NAD+ <-> 3-Carboxy-4-methyl-2-oxopentanoate + H+ + NADH  (cytosol)
   Genes: BBDE_RS08680

12. 3-isopropylmalate dehydratase (IPPMIa), EC 4.2.1.33
   3-Carboxy-2-hydroxy-4-methylpentanoate <-> 2-Isopropylmaleate + H2O  (cytosol)
   Genes: leuD or leuC or (leuC and leuD)

13. 2-isopropylmalate hydratase (IPPMIb), EC 4.2.1.33
   2-Isopropylmaleate + H2O <-> 3-Carboxy-3-hydroxy-4-methylpentanoate  (cytosol)
   Genes: leuD or leuC or (leuC and leuD)

14. ketol-acid reductoisomerase (2,3-dihydroxy-3-methylbutanoate) (KARA1), EC 1.1.1.86
   (R)-2,3-Dihydroxy-3-methylbutanoate + NADP+ <-> (S)-2-Acetolactate + H+ + NADPH  (cytosol)
   Genes: ilvC or ilvC

15. 2-Acetolactate pyruvate-lyase (carboxylating) (ACLS_b), EC 2.2.1.6
   (S)-2-Acetolactate + Thiamine diphosphate <-> Hydroxy ethyl Thiamin diphosphate + Pyruvate  (cytosol)
   Genes: ilvN and BBDE_RS01545

16. (S)-2-Aceto-2-hydroxybutanoate pyruvate-lyase (carboxylating) (ACHBPL), EC 2.2.1.6
   2-Oxobutanoate + Hydroxy ethyl Thiamin diphosphate <-> (S)-2-Aceto-2-hydroxybutanoate + Thiamine diphosphate  (cytosol)
   Genes: BBDE_RS01545 and ilvN

17. pyruvatethiamin diphosphate acetaldehydetransferase (ACLS_a), EC 2.2.1.6
   H+ + Pyruvate + Thiamine diphosphate -> CO2 + Hydroxy ethyl Thiamin diphosphate  (cytosol)
   Genes: ilvN and BBDE_RS01545

18. (S)-2-Acetolactate isomerase (ALACI), EC 5.4.99.3, 1.1.1.86
   (S)-2-Acetolactate <-> 2-Oxo-3-hydroxyisovalerate  (cytosol)
   Genes: ilvC or ilvC

19. ketol-acid reductoisomerase (2,3-dihydroxy-3-methylbutanoate) (KARA3), EC 1.1.1.86
   (R)-2,3-Dihydroxy-3-methylbutanoate + NADP+ <-> 2-Oxo-3-hydroxyisovalerate + H+ + NADPH  (cytosol)
   Genes: ilvC or ilvC